ModelinRefCondition_hcys_L_c (bgoli/cbmpy-dev): Riboflavin metabolism
Organism: an organism or community that the file does not name
3 reactions.
The model file names no subsystems; reactions are grouped by the subsystem or pathway that their identifiers have in BiGG, VMH, KEGG or MetaCyc, so a group may be only a fragment of its pathway.

1. acid phosphatase (FMN) (ACP1_FMN), EC 3.1.3.102, 3.1.3.2
   H2O + FMN → Phosphate + Riboflavin  (cytosol)

2. GTP cyclohydrolase II (GTPCII)
   3 H2O + GTP → 2 H+ + Diphosphate + Formate + 2,5-Diamino-6-hydroxy-4-(5'-phosphoribosylamino)-pyrimidine  (cytosol)

3. diaminohydroxyphosphoribosylaminopyrimidine deaminase (DHPPDA)
   H+ + H2O + 2,5-Diamino-6-hydroxy-4-(5'-phosphoribosylamino)-pyrimidine → Ammonium + 5-Amino-6-(5'-phosphoribosylamino)uracil  (cytosol)